GCA_025148125.1 (dienerlab/2026_strain_course): NAD salvage pathway II (PNC IV cycle)
Organism: an organism or community that the file does not name
4 reactions and 1 gene.

1. ATP:nicotinamide-nucleotide adenylyltransferase (rxn00105_c0), EC 2.7.7.18
   ATP + Nicotinamide ribonucleotide <-> PPi + NAD  (cytosol)
   KEGG R00137; MetaNetX MNXR95841

2. ATP:nicotinamide-nucleotide adenylyltransferase (rxn02155_c0), EC 2.7.7.18
   ATP + Nicotinate ribonucleotide <-> PPi + Deamido-NAD  (cytosol)
   KEGG R03005; MetaNetX MNXR101978

3. deamido-NAD+:ammonia ligase (AMP-forming) (rxn00138_c0), EC 6.3.5.1
   NH3 + ATP + Deamido-NAD -> PPi + 2 H+ + NAD + AMP  (cytosol)
   Genes: CP102267_1_3009
   KEGG R00189; MetaNetX MNXR101897

4. Deamido-NAD+:L-glutamine amido-ligase (AMP-forming) (rxn00190_c0), EC 6.3.5.1
   H2O + ATP + L-Glutamine + Deamido-NAD -> PPi + 2 H+ + NAD + L-Glutamate + AMP  (cytosol)
   Genes: CP102267_1_3009
   KEGG R00257; MetaNetX MNXR97678